Selenoamino acid metabolism in Salmonella enterica subsp enterica serovar Agona str 63 H 87
Subsystem of AGORA2 Salmonella enterica subsp enterica serovar Agona str 63 H 87, a genome-scale metabolic model of Salmonella enterica subsp enterica serovar Agona str 63 H 87, version 2.01. It holds 3 reactions and 4 genes.

- Water + Se-Adenosylselenohomocysteine → Adenosine + Selenohomocysteine in the cytosol. Se-Adenosylselenohomocysteine Hydrolase (EC 3.3.1.1), encoded by WP_001007164.1.
- ATP + Water + Selenide → AMP + hydrogenphosphate + Selenophosphate in the cytosol. Selenophosphate Synthase (EC 2.7.9.3), encoded by SA63_RS14830 or WP_000434528.1.
- Selenophosphate + L-Seryl-tRNA(Sec) → proton + hydrogenphosphate + L-Selenocysteinyl-tRNA(Sec) in the cytosol. selenocysteine synthase (EC 2.9.1.1), encoded by WP_000933973.1.

Genes: WP_001007164.1, WP_000933973.1, SA63_RS14830, WP_000434528.1